AGORA2 Streptococcus agalactiae CCUG 39096 A: Pyruvate metabolism
Organism: Streptococcus agalactiae CCUG 39096 A
23 reactions and 38 genes.

- Aminoacetaldehyde + Water + Nicotinamide adenine dinucleotide ⇌ Glycine + 2 proton + Nicotinamide adenine dinucleotide - reduced in the cytosol. aldehyde dehydrogenase (aminoacetaldehyde, nad[c]) (EC 1.2.1.3), encoded by WP_000323650.1. MetaNetX MNXR27865.
- Acetate + ATP ⇌ Acetyl phosphate + ADP in the cytosol. acetate kinase (EC 2.7.2.1), encoded by WP_000047534.1 or SAG0067_RS118820. MetaNetX MNXR390.
- Acetyl-CoA + hydrogenphosphate ⇌ Acetyl phosphate + Coenzyme A in the cytosol. phosphotransacetylase (EC 2.3.1.8), encoded by SAG0067_RS116660 or WP_032455489.1. MetaNetX MNXR4502.
- (R)-Acetoin + Nicotinamide adenine dinucleotide → Diacetyl + proton + Nicotinamide adenine dinucleotide - reduced in the cytosol. acetoin dehydrogenase (EC 1.1.1.5), encoded by SAG0067_RS117670. MetaNetX MNXR15024.
- (R)-Acetoin ⇌ (S)-Acetoin in the cytosol. (R)-Acetoin racemase, encoded by SAG0067_RS112130 or SAG0067_RS111930 or WP_000106178.1.
- D-Glyceraldehyde + proton + Nicotinamide adenine dinucleotide - reduced ⇌ Glycerol + Nicotinamide adenine dinucleotide in the cytosol. alcohol dehydrogenase (glycerol) (EC 1.1.1.1), encoded by SAG0067_RS118065 or QOR44_RS07990 or SAG0067_RS118070. MetaNetX MNXR68334.
- L-lactate → Acetaldehyde + Formate in the cytosol. S lactate acetaldehyde lyase formate forming, encoded by SAG0067_RS120155.
- Acetaldehyde + Coenzyme A + Nicotinamide adenine dinucleotide ⇌ Acetyl-CoA + proton + Nicotinamide adenine dinucleotide - reduced in the cytosol. acetaldehyde dehydrogenase (acetylating) (EC 1.2.1.10), encoded by SAG0067_RS118070. MetaNetX MNXR353.
- Acetyl-CoA + Carboxybiotin-carboxyl-carrier protein → Holocarboxylase (biotin covalent bound to Lys residue of apoC) + Malonyl-CoA in the cytosol. Acetyl-CoA:carbon-dioxide ligase (ADP-forming) (EC 6.4.1.2), encoded by SAG0067_RS114805 and SAG0067_RS114810. MetaNetX MNXR48676.
- 2 Ferricytochrome c + L-lactate → 2 Ferrocytochrome C + 2 proton + Pyruvate in the cytosol. L-Lactate dehydrogenase, irreversible, encoded by SAG0067_RS119465 or WP_000197055.1 or QOR44_RS04470 or SAG0067_RS116445.
- 2-Oxobutanoate + proton + Pyruvate → (S)-2-Aceto-2-hydroxybutanoate + Carbon dioxide in the cytosol. 2-aceto-2-hydroxybutanoate synthase (EC 2.2.1.6), encoded by alsS. MetaNetX MNXR76182.
- D-lactate + Nicotinamide adenine dinucleotide ⇌ proton + Nicotinamide adenine dinucleotide - reduced + Pyruvate in the cytosol. D-Lactate Dehydrogenase (EC 1.1.1.28), encoded by SAG0067_RS114710 or SAG0067_RS114710. Rhea 16372; KEGG R00704; MetaNetX MNXR101037.
- Coenzyme A + Pyruvate → Acetyl-CoA + Formate in the cytosol. pyruvate formate lyase (EC 2.3.1.54), encoded by (SAG0067_RS120105 or SAG0067_RS112245) or (SAG0067_RS113490 or SAG0067_RS120075). MetaNetX MNXR4175.
- L-lactate + Ubiquinone-8 → Pyruvate + Ubiquinol-8 in the cytosol. L-Lactate dehydrogenase (ubiquinone) (EC 1.1.2.3), encoded by QOR44_RS04470 or SAG0067_RS116445 or SAG0067_RS119465 or WP_000197055.1. MetaNetX MNXR55668.
- L-lactate + Menaquinone 8 → Menaquinol 8 + Pyruvate in the cytosol. L-Lactate dehydrogenase (menaquinone) (EC 1.1.2.3), encoded by SAG0067_RS119465 or WP_000197055.1 or SAG0067_RS116445 or QOR44_RS04470. MetaNetX MNXR69304.
- L-malate + Nicotinamide adenine dinucleotide phosphate → Carbon dioxide + Nicotinamide adenine dinucleotide phosphate - reduced + Pyruvate in the cytosol. Malic Enzyme (NADP) (EC 1.1.1.40), encoded by SAG0067_RS111530. Rhea 18256; KEGG R00216; MetaNetX MNXR101443.
- proton + Oxaloacetate + hydrogenphosphate ⇌ Carbon dioxide + Water + Phosphoenolpyruvate in the cytosol. phosphoenolpyruvate carboxylase, reversible (EC 4.1.1.31), encoded by SAG0067_RS115630 or WP_000019267.1. MetaNetX MNXR4381.
- glycerone + Phosphoenolpyruvate → Dihydroxyacetone phosphate + Pyruvate in the cytosol. Dihydroxyacetone phosphotransferase (EC 2.7.1.121), encoded by SAG0067_RS112585 or SAG0067_RS112585 or SAG0067_RS112590 or SAG0067_RS112595. MetaNetX MNXR1539.
- Acetate + Diphosphate → Acetyl phosphate + hydrogenphosphate in the cytosol. Pyrophosphate:acetate phosphotransferase, encoded by SAG0067_RS120735 or arcC or WP_000237846.1 or SAG0067_RS120425. MetaNetX MNXR8294.
- 2 Ferricytochrome c + D-lactate → 2 Ferrocytochrome C + 2 proton + Pyruvate in the cytosol. D-Lactate dehydrogenase irreversible (EC 1.1.2.4, 1.1.2.5), encoded by SAG0067_RS114710. MetaNetX MNXR68632.
- Water + (R)-S-lactoylglutathionate(1-) → Reduced glutathione + proton + D-lactate in the cytosol. Hydroxyacylglutathione Hydrolase (EC 3.1.2.6), encoded by SAG0067_RS117665. Rhea 25248; KEGG R01736; MetaNetX MNXR100353.
- Reduced glutathione + methylglyoxal → (R)-S-lactoylglutathionate(1-) in the cytosol. Lactoylglutathione Lyase (EC 4.4.1.5), encoded by gloA or SAG0067_RS113115. Rhea 19072; KEGG R02530; MetaNetX MNXR100355.
- D-lactate + Ubiquinone-8 → Pyruvate + Ubiquinol-8 in the cytosol. D-lactate dehydrogenase (EC 1.1.2.4), encoded by SAG0067_RS114710. MetaNetX MNXR69308.